Monoterpenoid biosynthesis in Spirosoma linguale (strain ATCC 33905 / DSM 74 / LMG 10896)
Subsystem of Path2Models BMID000000141230, a genome-scale metabolic model of Spirosoma linguale (strain ATCC 33905 / DSM 74 / LMG 10896). It holds 2 reactions.
The model assigns no subsystems; reactions are grouped by the KEGG pathway of their KEGG reaction, so a group may be only a fragment of its pathway. Arrows are two-way because the pipeline did not curate directions.

1. geranyl-diphosphate diphosphate-lyase [(3S)-linalool-forming] (MNXR57240_i), EC 4.2.3.-, 4.2.3.25
   Geranyl diphosphate + H2O ⇌ diphosphate(3-) + (S)-linalool  (intracellular)

2. geranyl-diphosphate diphosphate-lyase [(3R)-linalool-forming] (MNXR57241_i), EC 4.2.3.26
   Geranyl diphosphate + H2O ⇌ diphosphate(3-) + (R)-linalool  (intracellular)